One subsystem of AGORA2 Pseudomonas aeruginosa PACS2, a genome-scale metabolic model of Pseudomonas aeruginosa PACS2, version 2.01: 15 reactions and 23 genes.
Reactions are grouped by the subsystem they have in other AGORA2 strains.

1. 3,4-Dihydroxy-2-butanone-4-phosphate synthase, EC 4.1.99.12
   D-ribulose 5-phosphate(2-) -> 3,4-dihydroxy-2-butanone 4-phosphate + Formate + H+  (cytoplasm)
   Genes: 388272.4.4853_6.peg

2. riboflavin synthase, EC 2.5.1.9
   4-(1-D-Ribitylamino)-5-aminouracil + 3,4-dihydroxy-2-butanone 4-phosphate -> 6,7-Dimethyl-8-(1-D-ribityl)lumazine + 2 H2O + phosphate  (cytoplasm)
   Genes: 388272.4.4852_8.peg

3. riboflavin synthase, EC 2.5.1.9
   2 6,7-Dimethyl-8-(1-D-ribityl)lumazine -> 4-(1-D-Ribitylamino)-5-aminouracil + Riboflavin  (cytoplasm)
   Genes: 388272.4.4854_10.peg

4. Riboflavin Kinase, EC 2.7.1.26
   ATP + Riboflavin -> ADP + FMN + H+  (cytoplasm)
   Genes: 388272.4.825_19_17.peg

5. Acid Phosphatase (FMN), EC 3.1.3.2
   FMN + H2O -> phosphate + Riboflavin  (cytoplasm)
   Genes: WP_003453877.1

6. FMN Adenylyltransferase, EC 2.7.7.2
   ATP + FMN + H+ -> FAD + Diphosphate  (cytoplasm)
   Genes: 388272.4.825_19_17.peg

7. FMN reductase, EC 1.5.1.29
   FMN + H+ + NADH -> Reduced FMN + NAD+  (cytoplasm)
   Genes: A0K_RS21420 or WP_003089470.1 or A0K_RS14975 or WP_003082483.1

8. diaminohydroxyphosphoribosylaminopryrimidine deaminase (25drapp), EC 3.5.4.26
   2,5-Diamino-6-(ribosylamino)-4-(3H)-pyrimidinone 5-phosphate + H2O + H+ -> 5-Amino-6-(5-phosphoribosylamino)uracil + Ammonium  (cytoplasm)
   Genes: 388272.4.4855_2_5.peg

9. 5-amino-6-(5-phosphoribosylamino)uracil reductase, EC 1.1.1.193
   5-Amino-6-(5-phosphoribosylamino)uracil + H+ + NADPH -> 5-Amino-6-(5-phosphoribitylamino)uracil + NADP+  (cytoplasm)
   Genes: 388272.4.4855_2_5.peg

10. pyrimidine phosphatase, EC 3.1.3.-
   5-Amino-6-(5-phosphoribitylamino)uracil + H2O -> 4-(1-D-Ribitylamino)-5-aminouracil + phosphate  (cytoplasm)

11. Ferroxidase, EC 1.16.3.1
   4 Fe2+ + 4 H+ + O2 -> 4 Fe3+ + 2 H2O  (cytoplasm)
   Genes: A0K_RS07725

12. GTP cyclohydrolase II, EC 3.5.4.25
   GTP + 3 H2O -> 2,5-Diamino-6-hydroxy-4-(5-phosphoribosylamino)-pyrimidine + Formate + 2 H+ + Diphosphate  (cytoplasm)
   Genes: 388272.4."4846.peg or 388272.4.4853_6".peg

13. diaminohydroxyphosphoribosylaminopyrimidine deaminase, EC 3.5.4.26
   2,5-Diamino-6-hydroxy-4-(5-phosphoribosylamino)-pyrimidine + H2O + H+ -> 5-Amino-6-(5-phosphoribosylamino)uracil + Ammonium  (cytoplasm)
   Genes: (A0K_RS24450 and A0K_RS24450) or A0K_RS00690 or A0K_RS00730 or WP_009875664.1 or WP_003083342.1 or A0K_RS10510

14. GTP diphosphokinase, EC 2.7.6.5
   ATP + GTP -> AMP + Guanosine 3-diphosphate 5-triphosphate + H+  (cytoplasm)
   Genes: A0K_RS07575 or A0K_RS29070 or WP_003086042.1

15. 5-Nucleotidase (dTMP), EC 3.1.3.35, 3.1.3.5, 3.1.3.89
   H2O + NMN -> phosphate + N-Ribosylnicotinamide  (cytoplasm)
   Genes: WP_003106611.1

Subsystem: Vitamin B2 metabolism